One carbon pool by folate in Lapidilactobacillus concavus DSM 17758
Subsystem of Lactobacillus concavus DSM 17758 (Tjmoutinho/Lactobacillus), a genome-scale metabolic model of Lapidilactobacillus concavus DSM 17758. It holds 8 reactions and 5 genes.
The model file names no subsystems; reactions are grouped by the subsystem or pathway that their identifiers have in BiGG, VMH, KEGG or MetaCyc, so a group may be only a fragment of its pathway.

1. 5,10-methylenetetrahydrofolate:NADP+ oxidoreductase (rxn00907_c), EC 1.5.1.5
   NADP + 5-10-Methylenetetrahydrofolate <=> NADPH + 5-10-Methenyltetrahydrofolate  (cytosol)
   Genes: 1423735_._3_._peg_._1037 and 1423735_._3_._peg_._1037

2. 5,10-Methenyltetrahydrofolate 5-hydrolase(decyclizing) (rxn01211_c), EC 3.5.4.9
   H2O + 5-10-Methenyltetrahydrofolate <=> H+ + 10-Formyltetrahydrofolate  (cytosol)
   Genes: 1423735_._3_._peg_._1311 or (1423735_._3_._peg_._1037 and 1423735_._3_._peg_._1037)

3. Formate:tetrahydrofolate ligase (ADP-forming) (rxn00690_c), EC 6.3.4.3
   ATP + Formate + Tetrahydrofolate <=> ADP + Phosphate + 10-Formyltetrahydrofolate  (cytosol)
   Genes: 1423735_._3_._peg_._1311

4. 5-Formyltetrahydrofolate:L-glutamate N-formiminotransferase (rxn02283_c), EC 2.1.2.5
   L-Glutamate + 5-Formyltetrahydrofolate <=> H+ + Tetrahydrofolate + N-Formyl-L-glutamate  (cytosol)
   Genes: 1423735_._3_._peg_._1025

5. 5,6,7,8-Tetrahydrofolate:NADP+ oxidoreductase (rxn00686_c), EC 1.5.1.3
   NADP + Tetrahydrofolate <=> NADPH + H+ + Dihydrofolate  (cytosol)
   Genes: 1423735_._3_._peg_._999

6. Dihydrofolate:NADP+ oxidoreductase (rxn01602_c), EC 1.5.1.3
   NADP + Dihydrofolate <=> NADPH + H+ + Folate  (cytosol)
   Genes: 1423735_._3_._peg_._999

7. 5-Formyltetrahydrofolate cyclo-ligase (ADP-forming) (rxn01653_c), EC 6.3.3.2
   ATP + 5-Formyltetrahydrofolate => ADP + Phosphate + 5-10-Methenyltetrahydrofolate  (cytosol)
   Genes: 1423735_._3_._peg_._1054

8. 5-methyltetrahydrofolate:NADP+ oxidoreductase (rxn00910_c), EC 1.5.1.20
   NADPH + H+ + 5-10-Methylenetetrahydrofolate => NADP + 5-Methyltetrahydrofolate  (cytosol)